AGORA2 Escherichia coli KTE64: Squalene and cholesterol synthesis
Organism: Escherichia coli KTE64
4 reactions and 7 genes.

- (R)-5-Diphosphomevalonate + ATP => ADP + Carbon dioxide + Isopentenyl diphosphate + hydrogenphosphate in the cytosol. Diphosphomevalonate Decarboxylase, Cytosol, encoded by WP_000137657.1.
- Isopentenyl diphosphate <=> Dimethylallyl diphosphate in the cytosol. Isopentenyl-Diphosphate D-Isomerase (EC 5.3.3.2), encoded by WP_001192818.1 or A1U1_RS09585.
- Farnesyl diphosphate <=> alpha-Farnesene + Diphosphate in the cytosol. (2E,6E)-farnesyl-diphosphate diphosphate-lyase(alpha-farnesene-forming), encoded by WP_000918470.1 or A1U1_RS12495.
- ATP + (R)-mevalonate => (R)-5-phosphonatomevalonate(3-) + ADP + proton in the cytosol. Mevalonate Kinase (ATP) Cytosol, encoded by A1U1_RS00895 or WP_001219312.1.